One subsystem of Path2Models BMID000000140543, a genome-scale metabolic model of Methanobrevibacter smithii (strain PS / ATCC 35061 / DSM 861): 19 reactions and 44 genes.
The model assigns no subsystems; reactions are grouped by the KEGG pathway of their KEGG reaction, so a group may be only a fragment of its pathway. Arrows are two-way because the pipeline did not curate directions.

1. Succinate:CoA ligase (ADP-forming), EC 6.2.1.4, 6.2.1.5
   ADP + phosphate + succinyl-CoA(5-) <-> CoA + succinate(2-) + ATP  (intracellular)
   Genes: sucD [Msm_0228] or sucC [Msm_0924]

2. Succinate:(acceptor) oxidoreductase, EC 1.3.5.1, 1.3.99.1
   H(+) + succinate(2-) + FAD <-> H(+) + FADH2 + fumarate(2-)  (intracellular)
   Genes: tfrB [Msm_0393] or tfrA [Msm_1258]

3. (S)-malate hydro-lyase (fumarate-forming), EC 4.2.1.2
   H2O + fumarate(2-) <-> (S)-malate  (intracellular)
   Genes: MSM_RS02210 [Msm_0447] or MSM_RS02815 [Msm_0563] or MSM_RS03840 [Msm_0769] or MSM_RS04680 [Msm_0929] or MetaCyc_GHWZ_453_MONOMER or MetaCyc_GHWZ_954_MONOMER or MetaCyc_GHWZ_572_MONOMER or MetaCyc_GHWZ_783_MONOMER

4. succinyl-CoA:malate CoA-transferase, EC 2.8.3.-
   succinyl-CoA(5-) + (S)-malate <-> (S)-malyl-CoA + succinate(2-)  (intracellular)
   Genes: sucD [Msm_0228] or sucC [Msm_0924]

5. (S)-malate:NAD+ oxidoreductase, EC 1.1.1.299, 1.1.1.37, 1.1.1.38
   H(+) + NADH(2-) + oxaloacetate <-> NAD(+) + (S)-malate  (intracellular)

6. (S)-3-Hydroxybutanoyl-CoA:NAD+ oxidoreductase, EC 1.1.1.157, 1.1.1.211, 1.1.1.35
   H(+) + NADH(2-) + acetoacetyl-CoA(4-) <-> (S)-3-hydroxybutanoyl-CoA(4-) + NAD(+)  (intracellular)
   Genes: MSM_RS04860 [Msm_0965]

7. Acetyl-CoA:acetyl-CoA C-acetyltransferase, EC 2.3.1.16, 2.3.1.9
   CoA + acetoacetyl-CoA(4-) <-> 2 acetyl-CoA(4-)  (intracellular)
   Genes: MSM_RS07830 [Msm_1562]

8. pyruvate:ferredoxin 2-oxidoreductase (CoA-acetylating), EC 1.2.7.-, 1.2.7.1
   H(+) + CO(2) + reduced ferredoxin + acetyl-CoA(4-) <-> CoA + oxidized ferredoxin + pyruvate  (intracellular)
   Genes: MSM_RS02785 [Msm_0557] or porD [Msm_0558] or porA [Msm_0559] or porB [Msm_0560] or MSM_RS03190 [Msm_0637] or MetaCyc_GHWZ_566_MONOMER or MetaCyc_GHWZ_567_MONOMER or MetaCyc_GHWZ_568_MONOMER or MetaCyc_GHWZ_569_MONOMER

9. 2-oxoglutarate:ferredoxin oxidoreductase (decarboxylating), EC 1.2.7.3
   2 H(+) + CO(2) + 2 reduced ferredoxin + succinyl-CoA(5-) <-> CoA + 2 oxidized ferredoxin + 2-oxoglutarate  (intracellular)
   Genes: MSM_RS04660 [Msm_0925] or MSM_RS04665 [Msm_0926] or MSM_RS04670 [Msm_0927] or MSM_RS04675 [Msm_0928] or MSM_RS03190 [Msm_0637]

10. carbon-monoxide,water:ferredoxin oxidoreductase, EC 1.2.7.4
   CO(2) + reduced ferredoxin <-> oxidized ferredoxin + H2O + carbon monoxide(1+)  (intracellular)
   Genes: MSM_RS02805 [Msm_0561]

11. Pyruvate:carbon-dioxide ligase (ADP-forming), EC 6.4.1.1
   pyruvate + ATP + bicarbonate <-> H(+) + oxaloacetate + ADP + phosphate  (intracellular)
   Genes: MSM_RS03820 [Msm_0765] or oadA [Msm_0939] or MetaCyc_GHWZ_779_MONOMER

12. acetyl-CoA:oxaloacetate C-acetyltransferase [(pro-S)-carboxymethyl-forming, ADP-phosphorylating], EC 2.3.3.8, 4.1.3.6
   CoA + citrate + ATP <-> acetyl-CoA(4-) + oxaloacetate + ADP + phosphate  (intracellular)
   Genes: MSM_RS02205 [Msm_0446]

13. Acetate:CoA ligase (AMP-forming), EC 6.2.1.1
   diphosphate(3-) + AMP + acetyl-CoA(4-) <-> CoA + acetate + ATP  (intracellular)
   Genes: MSM_RS01620 [Msm_0330] or MetaCyc_GHWZ_332_MONOMER

14. ATP:acetate phosphotransferase, EC 2.7.2.1, 2.7.2.15
   acetyl phosphate(2-) + ADP <-> acetate + ATP  (intracellular)

15. acetyl-CoA:phosphate acetyltransferase, EC 2.3.1.8
   CoA + acetyl phosphate(2-) <-> acetyl-CoA(4-) + phosphate  (intracellular)
   Genes: MetaCyc_GHWZ_95_MONOMER

16. ATP:pyruvate,water phosphotransferase, EC 2.7.9.2
   H2O + pyruvate + ATP <-> 2 H(+) + AMP + phosphoenolpyruvate + phosphate  (intracellular)
   Genes: ppsA [Msm_0988] or MetaCyc_GHWZ_839_MONOMER or MetaCyc_GHWZ_1013_MONOMER

17. ATP:pyruvate,phosphate phosphotransferase, EC 2.7.9.1
   pyruvate + ATP + phosphate <-> H(+) + diphosphate(3-) + AMP + phosphoenolpyruvate  (intracellular)
   Genes: MetaCyc_GHWZ_839_MONOMER

18. formate:NADP+ oxidoreductase, EC 1.2.1.2, 1.2.1.43
   formate + NADP(+) <-> CO(2) + NADPH  (intracellular)
   Genes: fdhF [Msm_1404] or MSM_RS07070 [Msm_1405] or MSM_RS07355 [Msm_1462] or MSM_RS07360 [Msm_1463] or MetaCyc_GHWZ_571_MONOMER or MetaCyc_GHWZ_1442_MONOMER

19. citrate hydro-lyase (cis-aconitate-forming), EC 4.2.1.3, 4.2.1.4
   H2O + cis-aconitate(3-) <-> citrate  (intracellular)

Subsystem: Carbon fixation pathways in prokaryotes